PlantCoreMetabolism v2.1.0 (corihart/Thesis_code): isoleucinebiosynthesisIV
Organism: an organism or community that the file does not name
5 reactions.

- 2-OXOBUTANOATE + Pyruvate + H+ => CARBON-DIOXIDE + 2-ACETO-2-HYDROXY-BUTYRATE in the plastid. ACETOOHBUTSYN-RXN:Acetolactate synthase (EC 2.2.1.6), no gene assigned.
- NADPH + 2-ACETO-2-HYDROXY-BUTYRATE + H+ => 1-KETO-2-METHYLVALERATE + NADP in the plastid. ACETOOHBUTREDUCTOISOM-RXN:Ketol-acid reductoisomerase (EC 1.1.1.86), no gene assigned.
- 1-KETO-2-METHYLVALERATE => H2O + 2-KETO-3-METHYL-VALERATE in the plastid. DIHYDROXYMETVALDEHYDRAT-RXN:Dihydroxy-acid dehydratase (EC 4.2.1.9), no gene assigned.
- 2-KETOGLUTARATE + L-Isoleucine <=> L-Glutamate + 2-KETO-3-METHYL-VALERATE in the plastid. BRANCHED-CHAINAMINOTRANSFERILEU-RXN:Branched-chain amino acid aminotransferase (EC 2.6.1.42), no gene assigned.
- L-Isoleucine + 2-KETOGLUTARATE <=> L-Glutamate + 2-KETO-3-METHYL-VALERATE + 0.12 H+ in the mitochondrion. BRANCHED-CHAINAMINOTRANSFERILEU-RXN:Branched-chain amino acid aminotransferase (EC 2.6.1.42), no gene assigned.